Path2Models BMID000000141705: Starch and sucrose metabolism
Organism: Shewanella baltica (strain OS185)
26 reactions and 33 genes.
The model assigns no subsystems; reactions are grouped by the KEGG pathway of their KEGG reaction, so a group may be only a fragment of its pathway. Arrows are two-way because the pipeline did not curate directions.

1. alpha-D-Glucose 6-phosphate ketol-isomerase, EC 5.3.1.9
   beta-D-fructofuranose 6-phosphate(2-) ⇌ alpha-D-glucose 6-phosphate(2-)  (intracellular)
   Genes: Shew185_1110 or MetaCyc_GJ99_1144_MONOMER

2. alpha-D-Glucose 1-phosphate 1,6-phosphomutase, EC 5.4.2.10, 5.4.2.2, 5.4.2.5, 5.4.2.6, 5.4.2.8
   alpha-D-glucose 6-phosphate(2-) ⇌ alpha-D-glucose 1-phosphate(2-)  (intracellular)
   Genes: Shew185_2146 or MetaCyc_GJ99_1591_MONOMER or MetaCyc_GJ99_2203_MONOMER or MetaCyc_GJ99_2986_MONOMER

3. UTP:alpha-D-glucose-1-phosphate uridylyltransferase, EC 2.7.7.9
   H(+) + diphosphate(3-) + UDP-D-glucose(2-) ⇌ H(+) + UTP (3-) + alpha-D-glucose 1-phosphate(2-)  (intracellular)
   Genes: Shew185_1478 or MetaCyc_GJ99_1514_MONOMER

4. UDP-glucose glucophosphohydrolase, EC 3.6.1.45, 3.6.1.8, 3.6.1.9
   H2O + UDP-D-glucose(2-) ⇌ 2 H(+) + UMP(2-) + alpha-D-glucose 1-phosphate(2-)  (intracellular)
   Genes: Shew185_3138

5. ATP:alpha-D-glucose-1-phosphate adenylyltransferase, EC 2.7.7.27
   H(+) + ATP + alpha-D-glucose 1-phosphate(2-) ⇌ diphosphate(3-) + ADP-D-glucose  (intracellular)
   Genes: Shew185_1324 or MetaCyc_GJ99_1360_MONOMER

6. ADP-glucose:1,4-alpha-D-glucan 4-alpha-D-glucosyltransferase, EC 2.4.1.21
   linear maltodextrin + ADP ⇌ ADP-D-glucose + linear maltodextrin  (intracellular)
   Genes: Shew185_1325

7. 1,4-alpha-D-Glucan:1,4-alpha-D-glucan 6-alpha-D-(1,4-alpha-D-glucano)-transferase, EC 2.4.1.18
   linear maltodextrin ⇌ starch  (intracellular)
   Genes: Shew185_1321

8. 1,4-alpha-D-Glucan glucohydrolase, EC 3.2.1.10, 3.2.1.3
   starch + H2O ⇌ starch + alpha-D-glucose  (intracellular)
   Genes: Shew185_2337

9. 1,4-alpha-D-Glucan:orthophosphate alpha-D-glucosyltransferase, EC 2.4.1.1
   linear maltodextrin + alpha-D-glucose 1-phosphate(2-) ⇌ starch + phosphate  (intracellular)
   Genes: Shew185_1323

10. R09995
   alpha,alpha-trehalose ⇌ starch  (intracellular)
   Genes: Shew185_1322

11. ATP:alpha-D-glucose 6-phosphotransferase, EC 2.7.1.1, 2.7.1.2
   H(+) + alpha-D-glucose 6-phosphate(2-) + ADP ⇌ ATP + alpha-D-glucose  (intracellular)
   Genes: Shew185_1397

12. sucrose alpha-glucohydrolase, EC 3.2.1.20, 3.2.1.21, 3.2.1.22, 3.2.1.26, 3.2.1.48
   sucrose + H2O ⇌ beta-D-fructofuranose + alpha-D-glucose  (intracellular)
   Genes: Shew185_2039 or Shew185_2329

13. D-Glucoside glucohydrolase, EC 3.2.1.21
   H2O + D-glucoside ⇌ a primary alcohol + alpha-D-glucose  (intracellular)
   Genes: Shew185_1183 or Shew185_1185

14. maltose glucohydrolase, EC 3.2.1.20
   maltose + H2O ⇌ 2 alpha-D-glucose  (intracellular)
   Genes: Shew185_2039 or Shew185_2329 or Shew185_1320

15. alpha-D-Glucose 6-phosphate phosphohydrolase, EC 3.1.3.9
   H2O + alpha-D-glucose 6-phosphate(2-) ⇌ phosphate + alpha-D-glucose  (intracellular)
   Genes: Shew185_1397

16. ATP:D-fructose 6-phosphotransferase, EC 2.7.1.1, 2.7.1.4
   H(+) + ADP + beta-D-fructofuranose 6-phosphate(2-) ⇌ beta-D-fructofuranose + ATP  (intracellular)
   Genes: Shew185_0064 or Shew185_1186 or Shew185_1470

17. sucrose:phosphate alpha-D-glucosyltransferase, EC 2.4.1.7
   sucrose + phosphate ⇌ beta-D-fructofuranose + alpha-D-glucose 1-phosphate(2-)  (intracellular)
   Genes: Shew185_0061 or MetaCyc_GJ99_65_MONOMER

18. UDP-glucose:D-fructose 2-alpha-D-glucosyltransferase, EC 2.4.1.13
   H(+) + sucrose + UDP ⇌ beta-D-fructofuranose + UDP-D-glucose(2-)  (intracellular)

19. UDP-glucose:NAD+ 6-oxidoreductase, EC 1.1.1.22
   H2O + UDP-D-glucose(2-) + 2 NAD(+) ⇌ 3 H(+) + 2 NADH(2-) + UDP-alpha-D-glucuronate(3-)  (intracellular)
   Genes: Shew185_4328 or MetaCyc_GJ99_592_MONOMER or MetaCyc_GJ99_4465_MONOMER

20. UDP-glucuronate 4-epimerase, EC 5.1.3.6
   UDP-alpha-D-galacturonate ⇌ UDP-alpha-D-glucuronate(3-)  (intracellular)
   Genes: Shew185_4329

21. 1,4-alpha-D-Glucan:1,4-alpha-D-glucan 4-alpha-D-glycosyltransferase, EC 2.4.1.25
   maltose ⇌ D-glucopyranose + linear maltodextrin  (intracellular)
   Genes: Shew185_1320 or Shew185_2039 or Shew185_2329

22. cellobiose glucohydrolase, EC 3.2.1.21
   H2O + cellobiose ⇌ 2 beta-D-glucose  (intracellular)
   Genes: Shew185_1183 or Shew185_1185

23. 1,4-beta-D-Glucan glucohydrolase, EC 3.2.1.21
   H2O + Cellulose ⇌ beta-D-glucose + Cellulose  (intracellular)
   Genes: Shew185_1183 or Shew185_1185

24. R02780, EC 2.7.1.69
   2 H(+) + alpha,alpha-trehalose 6-phosphate(2-) + Protein histidine ⇌ alpha,alpha-trehalose + Protein N(pi)-phospho-L-histidine  (intracellular)
   Genes: Shew185_2351

25. Protein-N(pai)-phosphohistidine:sugar N(pai)-phosphotransferase, EC 2.7.1.69
   2 H(+) + maltose 6'-phosphate(2-) + Protein histidine ⇌ maltose + Protein N(pi)-phospho-L-histidine  (intracellular)
   Genes: Shew185_2351

26. beta-D-Glucose 1-phosphate 1,6-phosphomutase, EC 5.4.2.6
   beta-D-glucose 1-phosphate(2-) ⇌ beta-D-glucose 6-phosphate(2-)  (intracellular)
   Genes: MetaCyc_GJ99_4054_MONOMER

Genes: Shew185_1110, MetaCyc_GJ99_1144_MONOMER, Shew185_2146, MetaCyc_GJ99_1591_MONOMER, MetaCyc_GJ99_2203_MONOMER, MetaCyc_GJ99_2986_MONOMER, Shew185_1397, Shew185_1478, MetaCyc_GJ99_1514_MONOMER, Shew185_4328, MetaCyc_GJ99_592_MONOMER, MetaCyc_GJ99_4465_MONOMER, Shew185_0064, Shew185_1186, Shew185_1470, Shew185_3138, Shew185_1183, Shew185_1185, Shew185_2039, Shew185_2329, Shew185_4329, Shew185_1324, MetaCyc_GJ99_1360_MONOMER, Shew185_1321, Shew185_2337, Shew185_1320, Shew185_1323, Shew185_1325, Shew185_0061, MetaCyc_GJ99_65_MONOMER, Shew185_2351, Shew185_1322, MetaCyc_GJ99_4054_MONOMER